One subsystem of AGORA2 Escherichia coli TW07945, a genome-scale metabolic model of Escherichia coli TW07945, version 2.01: 14 reactions and 15 genes.

reaction | equation | compartment | EC | gene rule | PMID
5aizc decarboxylase | 5-amino-1-(5-phospho-D-ribosyl)imidazole-4-carboxylate + H+ → 5-amino-1-(5-phospho-D-ribosyl)imidazole + CO2 | cytosol | 4.1.1.21 | (ECTW07945_RS21700 and ECTW07945_RS21695) or ECTW07945_RS21700 or ECTW07945_RS21695 | -
Adenosine Deaminase | Adenosine + H2O + H+ → Inosine + Ammonium | cytosol | 3.5.4.4 | ECTW07945_RS14725 | -
Purine-Nucleoside Phosphorylase (Inosine) | Inosine + phosphate ⇌ Hypoxanthine + alpha-D-Ribose 1-phosphate | cytosol | 2.4.2.1, 2.4.2.15 | ECTW07945_RS24420 | -
Purine-Nucleoside Phosphorylase (Deoxyinosine) | Deoxyinosine + phosphate ⇌ 2-Deoxy-D-ribose 1-phosphate + Hypoxanthine | cytosol | 2.4.2.1, 2.4.2.4 | ECTW07945_RS24420 | -
Purine-Nucleoside Phosphorylase (Deoxyadenosine) | 2-deoxyadenosine + phosphate ⇌ 2-Deoxy-D-ribose 1-phosphate + Adenine | cytosol | 2.4.2.1 | ECTW07945_RS24420 | -
Purine-Nucleoside Phosphorylase (Deoxyguanosine) | Deoxyguanosine + phosphate ⇌ 2-Deoxy-D-ribose 1-phosphate + Guanine | cytosol | 2.4.2.1, 2.4.2.4 | ECTW07945_RS24420 | -
Guanine Deaminase | Guanine + H2O + H+ → Ammonium + Xanthine | cytosol | 3.5.4.3 | ECTW07945_RS07740 | -
Xanthine phosphoribosyltransferase, reversible | Diphosphate + Xanthosine 5-phosphate ⇌ 5-Phospho-alpha-D-ribose 1-diphosphate + Xanthine | cytosol | 2.4.2.22, 2.4.2.8 | ECTW07945_RS23735 or ECTW07945_RS23030 | -
Xanthine:NAD+ Oxidoreductase | H2O + NAD+ + Xanthine → H+ + NADH + Urate | cytosol | 1.17.1.4 | ECTW07945_RS22830 or (ECTW07945_RS07820 and ECTW07945_RS07810 and ECTW07945_RS07815) | -
Purine-Nucleoside Phosphorylase (Guanosine) | Guanosine + phosphate ⇌ Guanine + alpha-D-Ribose 1-phosphate | cytosol | 2.4.2.1, 2.4.2.15 | ECTW07945_RS24420 | -
adenosine hydrolase | Adenosine + H2O → Adenine + D-ribose | cytosol | 3.2.2.8 | ECTW07945_RS11415 or ECTW07945_RS24200 | -
5-Nucleotidase (IMP) | H2O + IMP → Inosine + phosphate | cytosol | 3.1.3.5, 3.1.3.99 | ECTW07945_RS21940 | -
ureidoglycolate dehydrogenase | NAD+ + (-)-Ureidoglycolate → H+ + NADH + Oxalureate | cytosol | 1.1.1.154 | ECTW07945_RS21725 | -
(S)-urdglyc[c]:nad[c]P+ oxidoreductase | NADP+ + (-)-Ureidoglycolate ⇌ H+ + NADPH + Oxalureate | cytosol | 1.1.1.154 | ECTW07945_RS21725 | -

Genes: ECTW07945_RS21700, ECTW07945_RS21695, ECTW07945_RS14725, ECTW07945_RS11415, ECTW07945_RS24200, ECTW07945_RS07740, ECTW07945_RS21940, ECTW07945_RS24420, ECTW07945_RS21725, ECTW07945_RS23735, ECTW07945_RS23030, ECTW07945_RS22830, ECTW07945_RS07820, ECTW07945_RS07810, ECTW07945_RS07815

Subsystem: Purine catabolism